Path2Models BMID000000141414: Tropane, piperidine and pyridine alkaloid biosynthesis
Organism: Legionella pneumophila serogroup 1 (strain 2300/99 Alcoy)
8 reactions and 11 genes.
The model assigns no subsystems; reactions are grouped by the KEGG pathway of their KEGG reaction, so a group may be only a fragment of its pathway. Arrows are two-way because the pipeline did not curate directions.

1. L-Phenylalanine:2-oxoglutarate aminotransferase, EC 2.6.1.1, 2.6.1.24, 2.6.1.42, 2.6.1.5, 2.6.1.57, 2.6.1.58, 2.6.1.60, 2.6.1.7, 2.6.1.9
   2-oxoglutarate + L-phenylalanine <=> keto-phenylpyruvate + L-glutamate  (intracellular)
   Genes: lpa_01856 or lpa_02915 or lpa_00114 or MetaCyc_GHRR_1565_MONOMER or MetaCyc_GHRR_2720_MONOMER or MetaCyc_GHRR_88_MONOMER

2. L-phenylalanine:pyruvate aminotransferase, EC 2.6.1.58
   pyruvate + L-phenylalanine <=> keto-phenylpyruvate + L-alanine zwitterion  (intracellular)
   Genes: lpa_00114 or lpa_01856 or lpa_02915

3. L-lysine carboxy-lyase (cadaverine-forming), EC 4.1.1.18
   H(+) + L-lysinium(1+) <=> CO(2) + cadaverine  (intracellular)
   Genes: MetaCyc_GHRR_2686_MONOMER

4. primary-amine oxidase, EC 1.4.3.21
   H(+) + H2O + dioxygen + cadaverine <=> H(+) + NH4(+) + hydrogen peroxide + 5-aminopentanal  (intracellular)
   Genes: lpa_04254 or MetaCyc_GHRR_3132_MONOMER

5. primary-amine oxidase, EC 1.4.3.21, 1.4.3.6
   H(+) + NH4(+) + 1-methylpyrrolinium + hydrogen peroxide <=> H(+) + N-methylputrescinium(2+) + dioxygen  (intracellular)
   Genes: lpa_04254

6. putrescine:putrescine 4-aminobutyltransferase (ammonia-forming), EC 2.5.1.44
   NH4(+) + sym-homospermidinium(3+) <=> 2 putrescine  (intracellular)
   Genes: lpa_03638 or MetaCyc_GHRR_2678_MONOMER

7. L-Lysine:NAD+ 6-oxidoreductase (deaminating), EC 1.4.1.18
   H2O + L-lysinium(1+) + NAD(+) <=> H(+) + NADH(2-) + NH4(+) + allysine zwitterion  (intracellular)

8. (S)-2-Amino-6-oxohexanoate hydro-lyase (spontaneous), EC 1.4.1.18
   H(+) + H2O + L-1-piperideine-6-carboxylate <=> allysine zwitterion  (intracellular)